Result_A_niger_iMA871 (ankueken/SCC): Benzonitrile degradation
Organism: an organism or community that the file does not name
3 reactions and 16 genes.

1. benzoate 4-monooxygenase (benzoate-para-hydroxylase A, bphA)
   Benzoic acid + NADPH + Oxygen -> 4-hydroxybenzoic acid + H2O + NADP(+)
   Genes: ((((((g37516 or g172555) or g171519) or g51444) or g175996) or g43449) or g212597) or g42416

2. benzonitrilase
   2 H2O + Benzonitrile -> NH3 + Benzoic acid
   Genes: ((((((g41410 or g35944) or g170270) or g175987) or g52578) or g141873) or g40928) or g211815

3. benzonitrilase
   NH3 + Benzoic acid -> 2 H2O + Benzonitrile
   Genes: ((((((g41410 or g35944) or g170270) or g175987) or g52578) or g141873) or g40928) or g211815

Genes: g37516, g172555, g171519, g51444, g175996, g43449, g212597, g42416, g41410, g35944, g170270, g175987, g52578, g141873, g40928, g211815